sucrose biosynthesis III in an organism or community that the file does not name
Subsystem of filtered-Reactions.tbl (DriesClose/Validation-PaRMMoSaHN), a genome-scale metabolic model of an organism or community that the file does not name. It holds 4 reactions and 1 gene.

1. D-glucose-6-phosphate aldose-ketose-isomerase, EC 5.3.1.9
   D-glucose-6-phosphate <=> D-fructose-6-phosphate  (cytosol)
   Genes: KDHFCO_12730
   KEGG R00771; MetaNetX MNXR106678

2. beta-D-Glucose 6-phosphate ketol-isomerase, EC 5.3.1.9
   beta-D-Glucose 6-phosphate <=> D-fructose-6-phosphate  (cytosol)
   Genes: KDHFCO_12730

3. alpha-D-Glucose 6-phosphate ketol-isomerase, EC 5.3.1.9
   D-glucose-6-phosphate <=> beta-D-Glucose 6-phosphate  (cytosol)
   Genes: KDHFCO_12730

4. alpha-D-Glucose 6-phosphate ketol-isomerase, EC 5.3.1.9
   6-O-phosphonato-alpha-D-glucopyranose <=> 6-O-phosphonato-beta-D-fructofuranose  (cytosol)
   Genes: KDHFCO_12730